Pantothenate and CoA biosynthesis in Lacticaseibacillus casei
Subsystem of Lactobacillus casei strain MJA 12 (Tjmoutinho/Lactobacillus), a genome-scale metabolic model of Lacticaseibacillus casei. It holds 11 reactions and 7 genes.
The model file names no subsystems; reactions are grouped by the subsystem or pathway that their identifiers have in BiGG, VMH, KEGG or MetaCyc, so a group may be only a fragment of its pathway.

- CoA + apo-ACP ⇌ Adenosine 3-5-bisphosphate + ACP in the cytosol. CoA:apo-[acyl-carrier-protein] pantetheinephosphotransferase (EC 2.7.8.-, 2.7.8.7), encoded by 1582__SBML_DOTWSBML_DOT__peg_._153.
- ATP + PAN ⇌ ADP + H+ + 4-phosphopantothenate in the cytosol. ATP:pantothenate 4'-phosphotransferase (EC 2.7.1.33), encoded by 1582__SBML_DOTWSBML_DOT__peg_._2969 or 1582__SBML_DOTWSBML_DOT__peg_._2969.
- CTP + L-Cysteine + 4-phosphopantothenate → PPi + CMP + 2 H+ + (R)-4'-Phosphopantothenoyl-L-cysteine in the cytosol. (R)-4'-Phosphopantothenate:L-cysteine ligase (EC 6.3.2.5), encoded by 1582__SBML_DOTWSBML_DOT__peg_._1043.
- ATP + N-Pantothenoylcysteine ⇌ ADP + H+ + (R)-4'-Phosphopantothenoyl-L-cysteine in the cytosol. ATP:pantothenate 4'-phosphotransferase (EC 2.7.1.33), encoded by 1582__SBML_DOTWSBML_DOT__peg_._2969.
- H+ + (R)-4'-Phosphopantothenoyl-L-cysteine → CO2 + Phosphopantetheine in the cytosol. N-[(R)-4'-Phosphopantothenoyl]-L-cysteine carboxy-lyase (EC 4.1.1.36), encoded by 1582__SBML_DOTWSBML_DOT__peg_._1043 and 1582__SBML_DOTWSBML_DOT__peg_._1043.
- ATP + Phosphopantetheine ⇌ PPi + Dephospho-CoA in the cytosol. ATP:pantetheine-4'-phosphate adenylyltransferase (EC 2.7.7.3), encoded by 1582__SBML_DOTWSBML_DOT__peg_._739.
- ATP + Dephospho-CoA → ADP + CoA + H+ in the cytosol. ATP:dephospho-CoA 3'-phosphotransferase (EC 2.7.1.24), encoded by 1582__SBML_DOTWSBML_DOT__peg_._2163.
- ATP + Pantetheine ⇌ ADP + H+ + Phosphopantetheine in the cytosol. ATP:pantothenate 4'-phosphotransferase (EC 2.7.1.33, 2.7.1.34), encoded by 1582__SBML_DOTWSBML_DOT__peg_._2969.
- ATP + L-Cysteine + 4-phosphopantothenate → PPi + AMP + 2 H+ + (R)-4'-Phosphopantothenoyl-L-cysteine in the cytosol. (R)-4'-Phosphopantothenate:L-cysteine ligase (EC 6.3.2.5, 6.3.2.51), encoded by 1582__SBML_DOTWSBML_DOT__peg_._1043.
- NADP + Pantoate ⇌ NADPH + H+ + 2-Dehydropantoate in the cytosol. (R)-Pantoate:NADP+ 2-oxidoreductase (EC 1.1.1.169), encoded by 1582__SBML_DOTWSBML_DOT__peg_._860 or 1582__SBML_DOTWSBML_DOT__peg_._860.
- H2O + 3-Methyl-2-oxobutanoate + 5-10-Methylenetetrahydrofolate ⇌ Tetrahydrofolate + 2-Dehydropantoate in the cytosol. 5,10-Methylenetetrahydrofolate:3-methyl-2-oxobutanoate hydroxymethyltransferase (EC 2.1.2.11), encoded by 1582__SBML_DOTWSBML_DOT__peg_._2123.